Tyrosine metabolism in Desulfococcus oleovorans (strain DSM 6200 / Hxd3)
Subsystem of Path2Models BMID000000141796, a genome-scale metabolic model of Desulfococcus oleovorans (strain DSM 6200 / Hxd3). It holds 12 reactions and 5 genes.
The model assigns no subsystems; reactions are grouped by the KEGG pathway of their KEGG reaction, so a group may be only a fragment of its pathway. Arrows are two-way because the pipeline did not curate directions.

1. L-Normetanephrine:oxygen oxidoreductase (deaminating) (copper-containing), EC 1.4.3.4
   H2O + dioxygen + L-Normetanephrine <=> NH4(+) + 3-methoxy-4-hydroxyphenylglycolaldehyde + hydrogen peroxide  (intracellular)
   Genes: Dole_0266
   KEGG R04893

2. L-Metanephrine:oxygen oxidoreductase (deaminating) (flavin-containing), EC 1.4.3.4
   H(+) + H2O + dioxygen + Metanephrine <=> H(+) + 3-methoxy-4-hydroxyphenylglycolaldehyde + hydrogen peroxide + methylammonium  (intracellular)
   Genes: Dole_0266
   KEGG R04894

3. 4-[(1R)-1-Hydroxy-2-(methylamino)ethyl]-1,2-benzenediol:oxygen oxidoreductase(deaminating)(flavin-containing), EC 1.4.3.4
   H2O + R-adrenaline + dioxygen <=> 3,4-dihydroxymandelaldehyde + hydrogen peroxide + methylammonium  (intracellular)
   Genes: Dole_0266
   KEGG R02919

4. 4-[(1R)-2-Amino-1-hydroxyethyl]-1,2-benzenediol:oxygen oxidoreductase(deaminating)(flavin-containing), EC 1.4.3.4
   H(+) + H2O + dioxygen + noradrenaline <=> H(+) + NH4(+) + 3,4-dihydroxymandelaldehyde + hydrogen peroxide  (intracellular)
   Genes: Dole_0266
   KEGG R02532

5. 3,4-dihydroxyphenylethyleneglycol:NAD+ oxidoreductase, EC 1.1.1.1
   3,4-dihydroxyphenylethyleneglycol + NAD(+) <=> H(+) + NADH(2-) + 3,4-dihydroxymandelaldehyde  (intracellular)
   Genes: Dole_2290 or MetaCyc_GHF3_1344_MONOMER
   KEGG R04880

6. 4-Hydroxyphenylethanol:NAD+ oxidoreductase, EC 1.1.1.1, 1.1.1.90
   H(+) + NADH(2-) + (4-hydroxyphenyl)acetaldehyde <=> 2-(4-hydroxyphenyl)ethanol + NAD(+)  (intracellular)
   Genes: MetaCyc_GHF3_1344_MONOMER
   KEGG R04304

7. 4-(2-Aminoethyl)-1,2-benzenediol:oxygen oxidoreductase(deaminating)(flavin-containing), EC 1.4.3.21, 1.4.3.4, 1.4.3.6, 1.4.9.2
   H2O + dopamine + dioxygen <=> 3,4-dihydroxyphenylacetaldehyde + NH4(+) + hydrogen peroxide  (intracellular)
   Genes: Dole_0266
   KEGG R04300

8. 3-Methoxytyramine:oxygen oxidoreductase (deaminating) (copper-containing), EC 1.4.3.4
   H2O + 3-methoxytyramine + dioxygen <=> NH4(+) + hydrogen peroxide + (4-hydroxy-3-methoxyphenyl)acetaldehyde  (intracellular)
   Genes: Dole_0266
   KEGG R04890

9. Tyramine:oxygen oxidoreductase(deaminating)(flavin-containing), EC 1.4.3.21, 1.4.3.22, 1.4.3.4, 1.4.3.6, 1.4.9.2
   H2O + dioxygen + tyramine <=> NH4(+) + hydrogen peroxide + (4-hydroxyphenyl)acetaldehyde  (intracellular)
   Genes: Dole_0266
   KEGG R02382

10. L-Tyrosine:oxygen oxidoreductase (deaminating), EC 1.4.3.2
   H(+) + H2O + dioxygen + L-tyrosine zwitterion <=> H(+) + NH4(+) + 3-(4-hydroxyphenyl)pyruvate + hydrogen peroxide  (intracellular)
   Genes: Dole_0081 or Dole_1983
   KEGG R00729

11. L-tyrosine:2-oxoglutarate aminotransferase, EC 2.6.1.1, 2.6.1.5, 2.6.1.57, 2.6.1.9
   2-oxoglutarate + L-tyrosine zwitterion <=> 3-(4-hydroxyphenyl)pyruvate + L-glutamate  (intracellular)
   Genes: Dole_0081 or Dole_1983
   KEGG R00734

12. L-tyrosine:pyruvate aminotransferase, EC 2.6.1.58
   pyruvate + L-tyrosine zwitterion <=> 3-(4-hydroxyphenyl)pyruvate + L-alanine zwitterion  (intracellular)
   Genes: Dole_0081 or Dole_1983
   KEGG R09254

Genes: Dole_0266, Dole_2290, MetaCyc_GHF3_1344_MONOMER, Dole_0081, Dole_1983